# Cardiolipin Biosynthesis CL(10:0/13:0/a-15:0/i-18:0) (SMP0177216, PW178908)

Organism: Homo sapiens
Category: Metabolite Pathway / Metabolic

## Summary
Cardiolipin (CL) is an important component of the inner mitochondrial membrane where it constitutes about 20% of the total lipid composition. It is essential for the optimal function of numerous enzymes that are involved in mitochondrial energy metabolism (Wikipedia). Cardiolipin biosynthesis occurs mainly in the mitochondria, but there also exists an alternative synthesis route for CDP-diacylglycerol that takes place in the endoplasmic reticulum. This second route may supplement this pathway. All membrane-localized enzymes are coloured dark green in the image. First, dihydroxyacetone phosphate (or glycerone phosphate) from glycolysis is used by the cytosolic enzyme glycerol-3-phosphate dehydrogenase [NAD(+)] to synthesize sn-glycerol 3-phosphate. Second, the mitochondrial outer membrane enzyme glycerol-3-phosphate acyltransferase esterifies an acyl-group to the sn-1 position of sn-glycerol 3-phosphate to form 1-acyl-sn-glycerol 3-phosphate (lysophosphatidic acid or LPA). Third, the enzyme 1-acyl-sn-glycerol-3-phosphate acyltransferase converts LPA into phosphatidic acid (PA or 1,2-diacyl-sn-glycerol 3-phosphate) by esterifying an acyl-group to the sn-2 position of the glycerol backbone. PA is then transferred to the inner mitochondrial membrane to continue cardiolipin synthesis. Fourth, magnesium-dependent phosphatidate cytidylyltransferase catalyzes the conversion of PA into CDP-diacylglycerol. Fifth, CDP-diacylglycerol--glycerol-3-phosphate 3-phosphatidyltransferase synthesizes phosphatidylglycerophosphate (PGP). Sixth, phosphatidylglycerophosphatase and protein-tyrosine phosphatase dephosphorylates PGP to form phosphatidylglycerol (PG). Last, cardiolipin synthase catalyzes the synthesis of cardiolipin by transferring a phosphatidyl group from a second CDP-diacylglycerol to PG. It requires a divalent metal cation cofactor.

## Proteins
Glycerol-3-phosphate dehydrogenase [NAD(+)], cytoplasmic (GPD1, P21695); 1-Acyl-sn-glycerol-3-phosphate acyltransferase epsilon (AGPAT5, Q9NUQ2); Phosphatidate cytidylyltransferase 2 (CDS2, O95674); CDP-diacylglycerol--glycerol-3-phosphate 3-phosphatidyltransferase, mitochondrial (PGS1, Q32NB8); Phosphatidylglycerophosphatase and protein-tyrosine phosphatase 1 (PTPMT1, Q8WUK0); Cardiolipin synthase (CRLS1, Q9UJA2); Glycerol-3-phosphate acyltransferase

## Genes in the diagram
GPAM

## Metabolites
CDP-DG(a-15:0/i-18:0); Coenzyme A; Cytidine monophosphate; Cytidine triphosphate; Decanoyl-CoA; Dihydroxyacetone phosphate; Glycerol 3-phosphate; Hydrogen Ion; LysoPA(10:0/0:0); NAD; NADH; PA(10:0/13:0); PG(16:0/16:0); Phosphate; Pyrophosphate; Tridecanoyl-CoA; Water

## Reactions among these elements
1. Dihydroxyacetone phosphate + NADH => Glycerol 3-phosphate + NAD; enzyme: Glycerol-3-phosphate dehydrogenase [NAD(+)], cytoplasmic (GPD1)
2. Decanoyl-CoA + Glycerol 3-phosphate => Coenzyme A + LysoPA(10:0/0:0); enzyme: Glycerol-3-phosphate acyltransferase (GPAM), glycerol-3-phosphate acyltransferase
3. LysoPA(10:0/0:0) + Tridecanoyl-CoA => Coenzyme A + PA(10:0/13:0); enzyme: 1-Acyl-sn-glycerol-3-phosphate acyltransferase epsilon

## References
PMID 16678169, PMID 21173190, PMID 22409430, PMID 18238778, PMID 24549054, PMID 7772607, PMID 14702039, PMID 17974005